Glycine, serine, alanine, and threonine metabolism in Klebsiella pneumoniae pneumoniae MGH78578
Subsystem of AGORA2 Klebsiella pneumoniae pneumoniae MGH78578, a genome-scale metabolic model of Klebsiella pneumoniae pneumoniae MGH78578, version 2.01. It holds 26 reactions and 28 genes.
Reactions are grouped by the subsystem they have in other AGORA2 strains.

1. aspartate kinase, irreversible
   L-aspartate + ATP -> 4-Phospho-L-aspartate + ADP  (cytoplasm)
   Genes: 272620.3.2.peg or 272620.3.4276.peg or 272620.3.4430.peg

2. aspartate-semialdehyde dehydrogenase, EC 1.2.1.11
   L-Aspartate 4-semialdehyde + NADP+ + phosphate <-> 4-Phospho-L-aspartate + H+ + NADPH  (cytoplasm)
   Genes: 272620.3.1784_2.peg or 272620.3.3841_2.peg

3. Choline sulfate sulfohydrolase, EC 3.1.6.6
   Choline sulfate + H2O -> Choline + H+ + sulfate  (cytoplasm)
   Genes: 272620.3.peg.2839

4. choline dehydrogenase, EC 1.1.1.-, 1.1.1.1
   Choline + NAD+ -> betaine aldehyde + H+ + NADH  (cytoplasm)
   Genes: 272620.3.peg.602

5. betaine-aldehyde dehydrogenase, EC 1.2.1.8
   betaine aldehyde + H2O + NAD+ -> glycine betaine + 2 H+ + NADH  (cytoplasm)
   Genes: 272620.3.peg.603

6. betaine-aldehyde dehydrogenase, EC 1.2.1.8
   betaine aldehyde + H2O + NADP+ -> glycine betaine + 2 H+ + NADPH  (cytoplasm)
   Genes: 272620.3.peg.603

7. homoserine dehydrogenase (NADH), EC 1.1.1.3
   L-homoserine + NAD+ <-> L-Aspartate 4-semialdehyde + H+ + NADH  (cytoplasm)
   Genes: 272620.3.2_1.peg or 272620.3.4276_1.peg

8. homoserine dehydrogenase (NADPH), EC 1.1.1.3
   L-homoserine + NADP+ <-> L-Aspartate 4-semialdehyde + H+ + NADPH  (cytoplasm)
   Genes: 272620.3.2.peg or 272620.3.4276.peg

9. homoserine kinase, EC 2.7.1.39
   ATP + L-homoserine -> ADP + H+ + O-phosphonato-L-homoserine(2-)  (cytoplasm)
   Genes: 272620.3.3_6.peg

10. Threonine Synthase, EC 4.2.3.1
   H2O + O-phosphonato-L-homoserine(2-) -> phosphate + L-threonine  (cytoplasm)
   Genes: 272620.3.4.peg

11. Threonine aldolase
   L-threonine -> Acetaldehyde + Glycine  (cytoplasm)
   Genes: 272620.3.920.peg

12. glycine-cleavage complex, EC 1.4.4.2
   Glycine + H+ + Lipoylprotein -> S-Aminomethyldihydrolipoylprotein + CO2  (cytoplasm)
   Genes: 272620.3.peg.3344

13. glycine cleavage complex, EC 2.1.2.10
   S-Aminomethyldihydrolipoylprotein + 5,6,7,8-Tetrahydrofolate -> Dihydrolipolprotein + 5,10-Methylenetetrahydrofolate + Ammonium  (cytoplasm)
   Genes: 272620.3.peg.3345 and 272620.3.peg.3346

14. glycine-cleavage complex, EC 1.8.1.4
   Dihydrolipolprotein + NAD+ -> H+ + Lipoylprotein + NADH  (cytoplasm)
   Genes: 272620.3.peg.122 or (272620.3.peg.3344 and 272620.3.peg.3345)

15. Glycine Hydroxymethyltransferase, Reversible, EC 2.1.2.1
   L-serine + 5,6,7,8-Tetrahydrofolate <-> Glycine + H2O + 5,10-Methylenetetrahydrofolate  (cytoplasm)
   Genes: 272620.3.2884.peg

16. glycine C-acetyltransferase, EC 2.3.1.29
   Acetyl-CoA + Glycine <-> L-2-amino-3-oxobutanoic acid + CoA  (cytoplasm)
   Genes: 272620.3.4001_4.peg

17. L-2-amino-3-oxobutanoate decarboxylation (spontaneous), EC 1.1.1.381
   L-2-amino-3-oxobutanoic acid + H+ -> ammonioacetone + CO2  (cytoplasm)

18. Aminoacetone:Oxygen Oxidoreductase (Deaminating) (Flavin-Containing), EC 1.4.3.21, 1.4.3.4, 1.4.3.6
   ammonioacetone + H2O + O2 -> Hydrogen peroxide + methylglyoxal + Ammonium  (cytoplasm)
   Genes: 272620.3.peg.1470

19. aminopropanol dehydrogenase, EC 1.1.1.75
   ammonioacetone + H+ + NADH -> 1-Aminopropan-2-ol + NAD+  (cytoplasm)

20. Glycine N-Methyltransferase, EC 2.1.1.156, 2.1.1.162, 2.1.1.20
   S-Adenosyl-L-methionine + Glycine -> S-Adenosyl-L-homocysteine + H+ + Sarcosine  (cytoplasm)

21. L-threonine dehydrogenase, EC 1.1.1.103
   NAD+ + L-threonine -> L-2-amino-3-oxobutanoic acid + H+ + NADH  (cytoplasm)
   Genes: 272620.3.4000.peg

22. L-Threonine Deaminase, EC 4.3.1.19
   L-threonine -> 2-Oxobutanoate + Ammonium  (cytoplasm)
   Genes: 272620.3.2302_2.peg or 272620.3.4308_3.peg

23. Phosphoserine Transaminase, EC 2.6.1.52
   3-phosphonatooxypyruvate(3-) + L-glutamate -> 2-Oxoglutarate + O-Phospho-L-serine  (cytoplasm)
   Genes: 272620.3.952_2.peg

24. Phosphoserine Phosphatase (L-Serine), EC 3.1.3.3
   H2O + O-Phospho-L-serine -> phosphate + L-serine  (cytoplasm)
   Genes: 272620.3.286_4.peg or 272620.3.4855_4.peg

25. serine-pyruvate aminotransferase, EC 2.6.1.51
   Pyruvate + L-serine <-> L-alanine + 3-hydroxypyruvate  (cytoplasm)
   Genes: 272620.3.peg.1773

26. d_Serine deaminase, EC 4.3.1.18
   D-serine -> Ammonium + Pyruvate  (cytoplasm)
   Genes: 272620.3.peg.4122